Antarctobacter_heliothermus (AuReMe/HoloInteract): superpathway of histidine, purine, and pyrimidine biosynthesis
Organism: Antarctobacter heliothermus
3 reactions and 6 genes.
The model file names no subsystems; reactions are grouped by the subsystem or pathway that their identifiers have in BiGG, VMH, KEGG or MetaCyc, so a group may be only a fragment of its pathway.

1. UTP:ammonia ligase(ADP-forming)
   ATP + UTP + L-glutamine + H2O → 2 H+ + ADP + phosphate + CTP + L-glutamate  (cytosol)
   Genes: (BSI__Pflu_U_BE1__k141_128489_13) or (BSI__Pflu_U_BE1__k141_57656_8)

2. dihydroorotate dehydrogenase
   a ubiquinone + (S)-dihydroorotate → a ubiquinol + orotate  (cytosol)
   Genes: BSI__Pflu_U_BE1__k141_49903_4

3. ATP:nucleoside-phosphate phosphotransferase
   ATP + UMP → ADP + UDP  (cytosol)
   Genes: (BSI__Pflu_U_BE1__k141_149818_2) or (BSI__Pflu_U_BE1__k141_66312_4) or (BSI__Pflu_U_BE1__k141_123684_3)

Genes: BSI__Pflu_U_BE1__k141_128489_13, BSI__Pflu_U_BE1__k141_57656_8, BSI__Pflu_U_BE1__k141_49903_4, BSI__Pflu_U_BE1__k141_149818_2, BSI__Pflu_U_BE1__k141_66312_4, BSI__Pflu_U_BE1__k141_123684_3